A KEGG organism pathway
Organism: Streptococcus equinus (Prokaryotes > Bacteria > Bacilli > Streptococcus)
The steps and any description are KEGG's general ones. This genome's genes are matched to them by orthology.
Only part of this genome's gene assignments is listed here. (part 3 of 4)

Further reactions
Phosphoenolpyruvate <=> Oxaloacetate. Orthophosphate + Oxaloacetate <=> H2O + Phosphoenolpyruvate + CO2 (R00345, EC 4.1.1.31). Catalysed by phosphoenolpyruvate carboxylase: A6J79_06740.
2-Oxoglutarate <=> L-Glutamate. L-Glutamate + NADP+ + H2O <=> 2-Oxoglutarate + Ammonia + NADPH + H+ (R00248, EC 1.4.1.4). Catalysed by glutamate dehydrogenase (NADP+): A6J79_05005.
5'-Methylthioadenosine <=> 5-Methylthio-D-ribose. 5'-Methylthioadenosine + H2O <=> Adenine + 5-Methylthio-D-ribose (R01401, EC 3.2.2.9). Catalysed by adenosylhomocysteine nucleosidase: A6J79_05790.
D-Glycerate <=> 2-Phospho-D-glycerate. D-Glycerate + ATP <=> 2-Phospho-D-glycerate + ADP (R08572, EC 2.7.1.165). Catalysed by glycerate 2-kinase: A6J79_06140.
alpha-D-Glucose 6-phosphate <=> beta-D-Glucose 6-phosphate (R02739, EC 5.3.1.9). Catalysed by glucose-6-phosphate isomerase: A6J79_03925.
L-Glutamate <=> L-Glutamyl-tRNA(Glu). tRNA(Glu) + L-Glutamate + ATP <=> L-Glutamyl-tRNA(Glu) + Diphosphate + AMP (R05578, EC 6.1.1.24). Catalysed by nondiscriminating glutamyl-tRNA synthetase: A6J79_02000.
Protoporphyrin <=> Heme. Protoporphyrin + Fe2+ <=> Heme + 2 H+ (R00310, EC 4.98.1.1). Catalysed by protoporphyrin/coproporphyrin ferrochelatase: hemH (A6J79_08395).
2-Phosphoglycolate <=> Glycolate. 2-Phosphoglycolate + H2O <=> Glycolate + Orthophosphate (R01334, EC 3.1.3.18). Catalysed by phosphoglycolate phosphatase: A6J79_08360.
Glycine <=> Ammonia. Glycine + Tetrahydrofolate + NAD+ <=> 5,10-Methylenetetrahydrofolate + Ammonia + CO2 + NADH + H+ (R01221, EC 1.4.1.27). Catalysed by dihydrolipoyl dehydrogenase: lpdA (A6J79_06365), lpdA (A6J79_08010).
Uridine <=> alpha-D-Ribose 1-phosphate. Uridine + Orthophosphate <=> Uracil + alpha-D-Ribose 1-phosphate (R01876, EC 2.4.2.2). Catalysed by pyrimidine-nucleoside phosphorylase: deoA (A6J79_08825).
5-Amino-6-(5'-phospho-D-ribitylamino)uracil <=> 5-Amino-6-(1-D-ribitylamino)uracil. 5-Amino-6-(5'-phospho-D-ribitylamino)uracil + H2O <=> 5-Amino-6-(1-D-ribitylamino)uracil + Orthophosphate (R07280, EC 3.1.3.104). Catalysed by FMN hydrolase / 5-amino-6-(5-phospho-D-ribitylamino)uracil phosphatase: A6J79_07905; 5-amino-6-(5-phospho-D-ribitylamino)uracil phosphatase: A6J79_04555.
Riboflavin <=> FMN. ATP + Riboflavin <=> ADP + FMN (R00549, EC 2.7.1.26). Catalysed by riboflavin kinase / FMN adenylyltransferase: A6J79_08165.
FMN <=> FAD. ATP + FMN <=> Diphosphate + FAD (R00161, EC 2.7.7.2). Catalysed by riboflavin kinase / FMN adenylyltransferase: A6J79_08165.
Adenylyl-[sulfur-carrier protein] <=> Thiocarboxy-[sulfur-carrier protein]. [Enzyme]-S-sulfanylcysteine + Adenylyl-[sulfur-carrier protein] + Reduced acceptor <=> AMP + Thiocarboxy-[sulfur-carrier protein] + [Enzyme]-cysteine + Acceptor (R07461, EC 2.8.1.4). Catalysed by tRNA uracil 4-sulfurtransferase: A6J79_04930.
Coproporphyrin III <=> Fe-coproporphyrin III. Fe-coproporphyrin III + 2 H+ <=> Coproporphyrin III + Fe2+ (R11329, EC 4.99.1.9). Catalysed by protoporphyrin/coproporphyrin ferrochelatase: hemH.
Nicotinate D-ribonucleotide <=> Deamino-NAD+. ATP + Nicotinate D-ribonucleotide <=> Diphosphate + Deamino-NAD+ (R03005, EC 2.7.7.1, 2.7.7.18). Catalysed by nicotinate-nucleotide adenylyltransferase: nadD (A6J79_00845); HTH-type transcriptional regulator, transcriptional repressor of NAD biosynthesis genes: A6J79_05000.
Deamino-NAD+ <=> NAD+. ATP + Deamino-NAD+ + Ammonia <=> AMP + Diphosphate + NAD+ (R00189, EC 6.3.1.5). Catalysed by NAD+ synthase: A6J79_04120.
(Z)-But-2-ene-1,2,3-tricarboxylate <=> (2S,3R)-3-Hydroxybutane-1,2,3-tricarboxylate. (2S,3R)-3-Hydroxybutane-1,2,3-tricarboxylate <=> (Z)-But-2-ene-1,2,3-tricarboxylate + H2O (R04425, EC 4.2.1.99). Catalysed by aconitate hydratase A / 2-methylisocitrate dehydratase: acnA.
L-Leucine <=> 4-Methyl-2-oxopentanoate. L-Leucine + 2-Oxoglutarate <=> 4-Methyl-2-oxopentanoate + L-Glutamate (R01090, EC 2.6.1.42). Catalysed by branched-chain amino acid aminotransferase: A6J79_05930.
Enzyme N6-(dihydrolipoyl)lysine <=> Enzyme N6-(lipoyl)lysine. Enzyme N6-(dihydrolipoyl)lysine + NAD+ <=> Enzyme N6-(lipoyl)lysine + NADH + H+ (R07618, EC 1.8.1.4). Catalysed by dihydrolipoyl dehydrogenase: lpdA.
D-Fructose 6-phosphate <=> D-Mannose 6-phosphate. D-Mannose 6-phosphate <=> D-Fructose 6-phosphate (R00772, EC 5.3.1.8). Catalysed by mannose-6-phosphate isomerase: manA (A6J79_01485), manA (A6J79_09460).
Pyruvate <=> L-Alanine. L-Alanine + 2-Oxoglutarate <=> Pyruvate + L-Glutamate (R00258, EC 2.6.1.2). Catalysed by alanine-synthesizing transaminase: A6J79_00970.
Indoleglycerol phosphate <=> Indole. Indoleglycerol phosphate <=> Indole + D-Glyceraldehyde 3-phosphate (R02340, EC 4.2.1.20). Catalysed by tryptophan synthase alpha chain: A6J79_00590; tryptophan synthase beta chain: trpB.
5,10-Methylenetetrahydrofolate <=> 5-Methyltetrahydrofolate. 5-Methyltetrahydrofolate + NAD+ <=> 5,10-Methylenetetrahydrofolate + NADH + H+ (R07168, EC 1.5.1.54). Catalysed by methylenetetrahydrofolate reductase (NADH): metF (A6J79_08880).
2-Oxo-3-hydroxy-4-phosphobutanoate <=> O-Phospho-4-hydroxy-L-threonine. O-Phospho-4-hydroxy-L-threonine + 2-Oxoglutarate <=> 2-Oxo-3-hydroxy-4-phosphobutanoate + L-Glutamate (R05085, EC 2.6.1.52). Catalysed by phosphoserine aminotransferase: A6J79_00125.
D-Glyceraldehyde 3-phosphate <=> 3-Phospho-D-glycerate. D-Glyceraldehyde 3-phosphate + NADP+ + H2O <=> 3-Phospho-D-glycerate + NADPH + H+ (R01058, EC 1.2.1.9). Catalysed by glyceraldehyde-3-phosphate dehydrogenase (NADP+): A6J79_06900.
Thiamin monophosphate <=> Thiamine. Thiamin monophosphate + H2O <=> Thiamine + Orthophosphate (R02135, EC 3.1.3.100). Catalysed by ribosome biogenesis GTPase / thiamine phosphate phosphatase: rsgA (A6J79_01790).
Thiamine <=> Thiamin diphosphate. ATP + Thiamine <=> AMP + Thiamin diphosphate (R00619, EC 2.7.6.2). Catalysed by thiamine pyrophosphokinase: A6J79_01780.
L-Threonine <=> 2-Oxobutanoate. L-Threonine <=> 2-Oxobutanoate + Ammonia (R00996, EC 4.3.1.19). Catalysed by threonine dehydratase: A6J79_03770.
7,8-Dihydroneopterin 3'-triphosphate <=> 6-Pyruvoyltetrahydropterin. 7,8-Dihydroneopterin 3'-triphosphate <=> 6-Pyruvoyltetrahydropterin + Triphosphate (R04286, EC 4.2.3.12). Catalysed by 6-pyruvoyltetrahydropterin/6-carboxytetrahydropterin synthase: queD.
Ammonia <=> L-Glutamine. ATP + L-Glutamate + Ammonia <=> ADP + Orthophosphate + L-Glutamine (R00253, EC 6.3.1.2). Catalysed by glutamine synthetase: glnA (A6J79_01720).
O-Phospho-L-homoserine <=> L-Threonine. O-Phospho-L-homoserine + H2O <=> L-Threonine + Orthophosphate (R01466, EC 4.2.3.1). Catalysed by threonine synthase: A6J79_02305.
Ascorbate <=> L-Ascorbate 6-phosphate. Protein N(pi)-phospho-L-histidine + Ascorbate <=> Protein histidine + L-Ascorbate 6-phosphate (R07671, EC 2.7.1.194). Catalysed by ascorbate PTS system EIIB component: A6J79_09245; ascorbate PTS system EIIC component: A6J79_09240.
L-Serine <=> Pyruvate. L-Serine <=> Pyruvate + Ammonia (R00220, EC 4.3.1.17, 4.3.1.19). Catalysed by L-serine dehydratase: sdaAB (A6J79_09220), sdaAA (A6J79_09225); threonine dehydratase: A6J79_03770.
L-Glutamate + L-Cysteine <=> gamma-L-Glutamyl-L-cysteine. ATP + L-Glutamate + L-Cysteine <=> ADP + Orthophosphate + gamma-L-Glutamyl-L-cysteine (R00894, EC 6.3.2.2). Catalysed by glutamate---cysteine ligase: A6J79_09880.
Decaprenol phosphate + UDP-N-acetyl-D-glucosamine <=> GlcNAc-pyrophosphoryldecaprenol. UDP-N-acetyl-D-glucosamine + Decaprenol phosphate <=> UMP + GlcNAc-pyrophosphoryldecaprenol (R12075, EC 2.7.8.35). Catalysed by UDP-GlcNAc:undecaprenyl-phosphate/decaprenyl-phosphate GlcNAc-1-phosphate transferase: A6J79_03850.
S-Adenosyl-L-methionine <=> S-Adenosyl-L-homocysteine. S-Adenosyl-L-methionine + DNA cytosine <=> S-Adenosyl-L-homocysteine + 5-Methylcytosine in DNA (R04858, EC 2.1.1.37). Catalysed by DNA (cytosine-5)-methyltransferase 1: A6J79_05295, A6J79_09185.
1D-myo-Inositol 3-phosphate <=> myo-Inositol. 1D-myo-Inositol 3-phosphate + H2O <=> myo-Inositol + Orthophosphate (R01187, EC 3.1.3.25). Catalysed by myo-inositol-1(or 4)-monophosphatase: A6J79_08150.
Dihydrolipoylprotein <=> Lipoylprotein. Dihydrolipoylprotein + NAD+ <=> Lipoylprotein + NADH + H+ (R03815, EC 1.8.1.4). Catalysed by dihydrolipoyl dehydrogenase: lpdA.
2-Oxo-2,3-dihydrofuran-5-acetate <=> 3-Oxoadipate. 2-Oxo-2,3-dihydrofuran-5-acetate + H2O <=> 3-Oxoadipate (R02991, EC 3.1.1.24). Catalysed by 3-oxoadipate enol-lactonase: A6J79_05725.
1-Acyl-sn-glycerol 3-phosphate <=> Phosphatidate. Phosphatidate + CoA <=> 1-Acyl-sn-glycerol 3-phosphate + Acyl-CoA (R02241, EC 2.3.1.51). Catalysed by 1-acyl-sn-glycerol-3-phosphate acyltransferase: A6J79_00465.
(S)-1-Pyrroline-5-carboxylate <=> L-Proline. L-Proline + NAD+ <=> (S)-1-Pyrroline-5-carboxylate + NADH + H+ (R01248, EC 1.5.1.2). Catalysed by pyrroline-5-carboxylate reductase: A6J79_02175.
alpha-D-Glucose 6-phosphate <=> D-Glucose 1-phosphate. D-Glucose 1-phosphate <=> alpha-D-Glucose 6-phosphate (R00959, EC 5.4.2.2). Catalysed by phosphoglucomutase: A6J79_08875.
Phosphatidate <=> CDP-diacylglycerol. CTP + Phosphatidate <=> Diphosphate + CDP-diacylglycerol (R01799, EC 2.7.7.41). Catalysed by phosphatidate cytidylyltransferase: A6J79_03955.
L-Arogenate <=> L-Phenylalanine. L-Arogenate <=> L-Phenylalanine + H2O + CO2 (R00691, EC 4.2.1.51). Catalysed by prephenate dehydratase: A6J79_06215.
D-Ribose 5-phosphate <=> 5-Phospho-alpha-D-ribose 1-diphosphate. ATP + D-Ribose 5-phosphate <=> AMP + 5-Phospho-alpha-D-ribose 1-diphosphate (R01049, EC 2.7.6.1). Catalysed by ribose-phosphate pyrophosphokinase: A6J79_03100, A6J79_10105.
2-Oxoadipate <=> Glutaryl-CoA. 2-Oxoadipate + CoA + NAD+ <=> Glutaryl-CoA + CO2 + NADH + H+ (R01933, EC 1.2.1.-). Catalysed by dihydrolipoyl dehydrogenase: lpdA.
Malonyl-[acyl-carrier protein] + Hexadecanoyl-[acp] <=> 3-Oxostearoyl-[acp]. Hexadecanoyl-[acp] + Malonyl-[acyl-carrier protein] <=> 3-Oxostearoyl-[acp] + Acyl-carrier protein + CO2 (R07762, EC 2.3.1.179). Catalysed by 3-oxoacyl-[acyl-carrier-protein] synthase II: fabF.
3-Oxostearoyl-[acp] <=> (3R)-3-Hydroxyoctadecanoyl-[acyl-carrier protein]. 3-Oxostearoyl-[acp] + NADPH + H+ <=> (3R)-3-Hydroxyoctadecanoyl-[acyl-carrier protein] + NADP+ (R07763, EC 1.1.1.100). Catalysed by 3-oxoacyl-[acyl-carrier protein] reductase: fabG.
(3R)-3-Hydroxyoctadecanoyl-[acyl-carrier protein] <=> (2E)-Octadecenoyl-[acp]. (3R)-3-Hydroxyoctadecanoyl-[acyl-carrier protein] <=> (2E)-Octadecenoyl-[acp] + H2O (R07764, EC 2.3.1.-, 4.2.1.-). Catalysed by 3-hydroxyacyl-[acyl-carrier-protein] dehydratase: fabZ.
(2E)-Octadecenoyl-[acp] <=> Octadecanoyl-[acyl-carrier protein]. (2E)-Octadecenoyl-[acp] + NADH + H+ <=> Octadecanoyl-[acyl-carrier protein] + NAD+ (R07765, EC 1.3.1.9). Catalysed by enoyl-[acyl-carrier protein] reductase II: fabK.
Octanoic acid <=> [Lipoyl-carrier protein E2]-N6-octanoyl-L-lysine. ATP + Octanoic acid + Lipoyl-carrier protein E2 <=> [Lipoyl-carrier protein E2]-N6-octanoyl-L-lysine + AMP + Diphosphate (R12429, EC 6.3.1.20). Catalysed by lipoate---protein ligase: A6J79_08100.
Retinol <=> Retinal. Retinol + NAD+ <=> Retinal + NADH + H+ (R02124, EC 1.1.1.1). Catalysed by alcohol dehydrogenase, propanol-preferring: A6J79_08630.
CoA <=> Acyl-carrier protein. CoA + Apo-[acyl-carrier protein] <=> Adenosine 3',5'-bisphosphate + Acyl-carrier protein (R01625, EC 2.7.8.7). Catalysed by holo-[acyl-carrier protein] synthase: A6J79_01460.
Propanoyl-CoA <=> Propanoyl phosphate. Propanoyl-CoA + Orthophosphate <=> Propanoyl phosphate + CoA (R00921, EC 2.3.1.8). Catalysed by phosphate acetyltransferase: pta.
L-Glutamate <=> L-Glutamine. L-Glutamine + H2O <=> L-Glutamate + Ammonia (R00256, EC 6.3.5.5). Catalysed by carbamoyl-phosphate synthase large subunit: A6J79_05560; carbamoyl-phosphate synthase small subunit: A6J79_05555.
2-Oxoglutaramate <=> 2-Oxoglutarate. 2-Oxoglutaramate + H2O <=> 2-Oxoglutarate + Ammonia (R00269, EC 3.5.1.3). Catalysed by omega-amidase: A6J79_05200.
L-Glutamate <=> D-Glutamate (R00260, EC 5.1.1.3). Catalysed by glutamate racemase: A6J79_04245.
Pyridoxine <=> Pyridoxine phosphate. ATP + Pyridoxine <=> ADP + Pyridoxine phosphate (R01909, EC 2.7.1.35). Catalysed by pyridoxine kinase: A6J79_03655, A6J79_09090.
Acetyl phosphate <=> Acetate. Acetyl phosphate + H2O <=> Acetate + Orthophosphate (R00317, EC 3.6.1.7). Catalysed by acylphosphatase: A6J79_04205.
Pyruvate <=> Acetyl-CoA. Pyruvate + CoA + NAD+ <=> Acetyl-CoA + CO2 + NADH + H+ (R00209, EC 1.2.1.104). Catalysed by pyruvate dehydrogenase E1 component subunit alpha: A6J79_07995; pyruvate dehydrogenase E1 component subunit beta: A6J79_08000; dihydrolipoyl dehydrogenase: lpdA; pyruvate dehydrogenase E2 component (dihydrolipoyllysine-residue acetyltransferase): A6J79_06380, A6J79_08005.
Pyruvate <=> Acetyl-CoA. Acetyl-CoA + Formate <=> CoA + Pyruvate (R00212, EC 2.3.1.54). Catalysed by formate C-acetyltransferase: pflB (A6J79_01085).
Pyruvate <=> (S)-Lactate. (S)-Lactate + NAD+ <=> Pyruvate + NADH + H+ (R00703, EC 1.1.1.27). Catalysed by L-lactate dehydrogenase: A6J79_06200, A6J79_09070.
Pyruvate <=> L-Cysteine. L-Cysteine + H2O <=> Hydrogen sulfide + Pyruvate + Ammonia (R00782, EC 4.4.1.13). Catalysed by cysteine-S-conjugate beta-lyase: A6J79_04640.
L-Cystine <=> Thiocysteine. L-Cystine + H2O <=> Pyruvate + Ammonia + Thiocysteine (R02408, EC 4.4.1.13). Catalysed by cysteine-S-conjugate beta-lyase: A6J79_04640.
D-Alanine <=> D-Alanyl-D-alanine. ATP + 2 D-Alanine <=> ADP + Orthophosphate + D-Alanyl-D-alanine (R01150, EC 6.3.2.4). Catalysed by D-alanine-D-alanine ligase: A6J79_00570.
D-Alanine <=> O-D-Alanyl-poly(ribitol phosphate). ATP + D-Alanine + Poly(ribitol phosphate) <=> AMP + Diphosphate + O-D-Alanyl-poly(ribitol phosphate) (R02718, EC 6.1.1.13). Catalysed by D-alanine--poly(phosphoribitol) ligase subunit 1: dltA (A6J79_08965); D-alanine--poly(phosphoribitol) ligase subunit 2: A6J79_08955.
L-Cysteine + [Enzyme]-cysteine <=> [Enzyme]-S-sulfanylcysteine. [Enzyme]-cysteine + L-Cysteine <=> [Enzyme]-S-sulfanylcysteine + L-Alanine (R07460, EC 2.8.1.7). Catalysed by cysteine desulfurase: A6J79_04925, A6J79_10110.
Phosphoenolpyruvate <=> Pyruvate. Nucleoside triphosphate + Pyruvate <=> NDP + Phosphoenolpyruvate (R02320, EC 2.7.1.40). Catalysed by pyruvate kinase: pyk.
2-Oxoglutarate <=> Succinyl-CoA. 2-Oxoglutarate + CoA + NAD+ <=> Succinyl-CoA + CO2 + NADH + H+ (R08549, EC 1.2.1.105). Catalysed by dihydrolipoyl dehydrogenase: lpdA.
2-Hydroxy-6-oxoocta-2,4,7-trienoate <=> 3-Vinylcatechol. 3-Vinylcatechol + Oxygen <=> 2-Hydroxy-6-oxoocta-2,4,7-trienoate (R05404, EC 1.13.11.2). Catalysed by catechol 2,3-dioxygenase: A6J79_09520.
2-Phenylacetamide <=> Phenylacetic acid. 2-Phenylacetamide + H2O <=> Phenylacetic acid + Ammonia (R02540, EC 3.5.1.4). Catalysed by amidase: A6J79_08240.
GTP <=> Guanosine 3'-diphosphate 5'-triphosphate. ATP + GTP <=> AMP + Guanosine 3'-diphosphate 5'-triphosphate (R00429, EC 2.7.6.5). Catalysed by GTP diphosphokinase / guanosine-3',5'-bis(diphosphate) 3'-diphosphatase: A6J79_03755; GTP pyrophosphokinase: A6J79_05040, A6J79_10095.
Guanosine 3',5'-bis(diphosphate) <=> GDP. Guanosine 3',5'-bis(diphosphate) + H2O <=> GDP + Diphosphate (R00336, EC 3.1.7.2). Catalysed by GTP diphosphokinase / guanosine-3',5'-bis(diphosphate) 3'-diphosphatase: A6J79_03755.
GDP <=> GTP. GTP + Pyruvate <=> GDP + Phosphoenolpyruvate (R00430, EC 2.7.1.40). Catalysed by pyruvate kinase: pyk.
Guanine <=> GMP. GMP + Diphosphate <=> Guanine + 5-Phospho-alpha-D-ribose 1-diphosphate (R01229, EC 2.4.2.22, 2.4.2.8). Catalysed by hypoxanthine phosphoribosyltransferase: hpt (A6J79_02970); xanthine phosphoribosyltransferase: A6J79_09430.
Xanthine <=> Xanthosine 5'-phosphate. Xanthosine 5'-phosphate + Diphosphate <=> Xanthine + 5-Phospho-alpha-D-ribose 1-diphosphate (R02142, EC 2.4.2.22, 2.4.2.8). Catalysed by hypoxanthine phosphoribosyltransferase: hpt; xanthine phosphoribosyltransferase: A6J79_09430.
Xanthosine 5'-phosphate <=> Xanthosine. Xanthosine 5'-phosphate + H2O <=> Xanthosine + Orthophosphate (R02719, EC 3.1.3.5). Catalysed by 2',3'-cyclic-nucleotide 2'-phosphodiesterase / 3'-nucleotidase / 5'-nucleotidase: A6J79_08225.
Xanthosine <=> Xanthine. Xanthosine + Orthophosphate <=> Xanthine + alpha-D-Ribose 1-phosphate (R02297, EC 2.4.2.1). Catalysed by purine-nucleoside phosphorylase: A6J79_07805; purine-nucleoside phosphorylase: deoD.
dGTP <=> dGMP. dGTP + H2O <=> dGMP + Diphosphate (R01855, EC 3.6.1.-). Catalysed by XTP/dITP diphosphohydrolase: A6J79_04250.
Deoxyguanosine <=> dGMP. dGMP + H2O <=> Deoxyguanosine + Orthophosphate (R01968, EC 3.1.3.5). Catalysed by 2',3'-cyclic-nucleotide 2'-phosphodiesterase / 3'-nucleotidase / 5'-nucleotidase: A6J79_08225.
Deoxyguanosine <=> Guanine. Deoxyguanosine + Orthophosphate <=> Guanine + 2-Deoxy-D-ribose 1-phosphate (R01969, EC 2.4.2.1). Catalysed by purine-nucleoside phosphorylase: A6J79_07805; purine-nucleoside phosphorylase: deoD.
GTP <=> dGTP. GTP + Formate <=> dGTP + CO2 + H2O (R11633, EC 1.1.98.6). Catalysed by ribonucleoside-triphosphate reductase (formate): A6J79_02620.
Dihydrofolate <=> Folate. Dihydrofolate + NAD+ <=> Folate + NADH + H+ (R02235, EC 1.5.1.3). Catalysed by dihydrofolate reductase: A6J79_05870.
Folate <=> Tetrahydrofolate. Tetrahydrofolate + 2 NAD+ <=> Folate + 2 NADH + 2 H+ (R00937, EC 1.5.1.3). Catalysed by dihydrofolate reductase: A6J79_05870.
Folinic acid <=> 5,10-Methenyltetrahydrofolate. ATP + Folinic acid + H+ <=> ADP + Orthophosphate + 5,10-Methenyltetrahydrofolate (R02301, EC 6.3.3.2). Catalysed by 5-formyltetrahydrofolate cyclo-ligase: A6J79_02085.
Tetrahydrofolate <=> 10-Formyltetrahydrofolate. L-Methionyl-tRNA + 10-Formyltetrahydrofolate <=> Tetrahydrofolate + N-Formylmethionyl-tRNA (R03940, EC 2.1.2.9). Catalysed by methionyl-tRNA formyltransferase: A6J79_10000.
Tetrahydrofolate <=> 5,10-Methenyltetrahydrofolate. 5'-Phosphoribosylglycinamide + 5,10-Methenyltetrahydrofolate + H2O <=> 5'-Phosphoribosyl-N-formylglycinamide + Tetrahydrofolate (R04326, EC 2.1.2.2). Catalysed by phosphoribosylglycinamide formyltransferase 1: A6J79_03145.
Folate <=> Tetrahydrofolate. Tetrahydrofolate + 2 NADP+ <=> Folate + 2 NADPH + 2 H+ (R00940, EC 1.5.1.3). Catalysed by dihydrofolate reductase: A6J79_05870.
Dihydrofolate <=> Folate. Dihydrofolate + NADP+ <=> Folate + NADPH + H+ (R02236, EC 1.5.1.3). Catalysed by dihydrofolate reductase: A6J79_05870.
L-Methionine <=> Methanethiol. O-Acetyl-L-homoserine + Methanethiol <=> L-Methionine + Acetate (R00651, EC 2.5.1.49). Catalysed by O-acetylhomoserine (thiol)-lyase: A6J79_08200.
Adenosine <=> Adenine. Adenosine + Orthophosphate <=> Adenine + alpha-D-Ribose 1-phosphate (R01561, EC 2.4.2.1). Catalysed by purine-nucleoside phosphorylase: A6J79_07805; purine-nucleoside phosphorylase: deoD.
AMP <=> Adenine. AMP + Diphosphate <=> Adenine + 5-Phospho-alpha-D-ribose 1-diphosphate (R00190, EC 2.4.2.7). Catalysed by adenine phosphoribosyltransferase: A6J79_07215.
dATP <=> dADP. dATP + Pyruvate <=> dADP + Phosphoenolpyruvate (R01138, EC 2.7.1.40). Catalysed by pyruvate kinase: pyk.
dADP <=> dAMP. ATP + dAMP <=> ADP + dADP (R01547, EC 2.7.4.3). Catalysed by adenylate kinase: A6J79_02400.
dAMP <=> Deoxyadenosine. dAMP + H2O <=> Deoxyadenosine + Orthophosphate (R02088, EC 3.1.3.5). Catalysed by 2',3'-cyclic-nucleotide 2'-phosphodiesterase / 3'-nucleotidase / 5'-nucleotidase: A6J79_08225.
Deoxyadenosine <=> Deoxyinosine. Deoxyadenosine + H2O <=> Deoxyinosine + Ammonia (R02556, EC 3.5.4.4). Catalysed by adenosine deaminase: A6J79_09020.
Deoxyadenosine <=> Adenine. Deoxyadenosine + Orthophosphate <=> Adenine + 2-Deoxy-D-ribose 1-phosphate (R02557, EC 2.4.2.1). Catalysed by purine-nucleoside phosphorylase: A6J79_07805; purine-nucleoside phosphorylase: deoD.
ATP <=> dATP. ATP + Formate <=> dATP + CO2 + H2O (R11634, EC 1.1.98.6). Catalysed by ribonucleoside-triphosphate reductase (formate): A6J79_02620.
L-Methionine <=> L-Methionine S-oxide. L-Methionine + Thioredoxin disulfide + H2O <=> L-Methionine S-oxide + Thioredoxin (R02025, EC 1.8.4.14). Catalysed by L-methionine (R)-S-oxide reductase: A6J79_07455.
1-(5'-Phosphoribosyl)-5-amino-4-imidazolecarboxamide <=> 5-Amino-4-imidazolecarboxyamide. 1-(5'-Phosphoribosyl)-5-amino-4-imidazolecarboxamide + Diphosphate <=> 5-Amino-4-imidazolecarboxyamide + 5-Phospho-alpha-D-ribose 1-diphosphate (R04378, EC 2.4.2.7). Catalysed by adenine phosphoribosyltransferase: A6J79_07215.
Hypoxanthine <=> Deoxyinosine. Deoxyinosine + Orthophosphate <=> Hypoxanthine + 2-Deoxy-D-ribose 1-phosphate (R02748, EC 2.4.2.1). Catalysed by purine-nucleoside phosphorylase: A6J79_07805; purine-nucleoside phosphorylase: deoD.
IMP <=> Hypoxanthine. IMP + Diphosphate <=> Hypoxanthine + 5-Phospho-alpha-D-ribose 1-diphosphate (R01132, EC 2.4.2.8). Catalysed by hypoxanthine phosphoribosyltransferase: hpt.
Dimethylallyl diphosphate <=> tRNA containing 6-isopentenyladenosine. Dimethylallyl diphosphate + tRNA adenine <=> Diphosphate + tRNA containing 6-isopentenyladenosine (R01122, EC 2.5.1.75). Catalysed by tRNA dimethylallyltransferase: A6J79_07450.
3-Methyl-2-oxobutanoic acid <=> L-Valine. L-Valine + Pyruvate <=> 3-Methyl-2-oxobutanoic acid + L-Alanine (R01215, EC 2.6.1.66). Catalysed by alanine-synthesizing transaminase: A6J79_00970.
2-Oxobutanoate <=> Propanoyl-CoA. 2-Oxobutanoate + CoA <=> Propanoyl-CoA + Formate (R06987, EC 2.3.1.54). Catalysed by formate C-acetyltransferase: pflB.
D-Fructose <=> D-Fructose 6-phosphate. ATP + D-Fructose <=> ADP + D-Fructose 6-phosphate (R00760, EC 2.7.1.4). Catalysed by fructokinase: A6J79_01490.
D-Fructose 1-phosphate <=> Glycerone phosphate. D-Fructose 1-phosphate <=> Glycerone phosphate + D-Glyceraldehyde (R02568, EC 4.1.2.13). Catalysed by fructose-bisphosphate aldolase, class II: fba.
D-Fructose 1-phosphate <=> D-Fructose 1,6-bisphosphate. ATP + D-Fructose 1-phosphate <=> ADP + D-Fructose 1,6-bisphosphate (R13203, EC 2.7.1.56). Catalysed by 1-phosphofructokinase: pfkB (A6J79_04900).
D-Mannose <=> D-Mannose 6-phosphate. Protein N(pi)-phospho-L-histidine + D-Mannose <=> Protein histidine + D-Mannose 6-phosphate (R02630, EC 2.7.1.191). Catalysed by mannose PTS system EIIAB component: A6J79_04525, A6J79_04545.
D-Fructose <=> D-Fructose 1-phosphate. Protein N(pi)-phospho-L-histidine + D-Fructose <=> Protein histidine + D-Fructose 1-phosphate (R03232, EC 2.7.1.202). Catalysed by fructose PTS system EIIBC or EIIC component: A6J79_04905.
beta-D-Glucose <=> beta-D-Glucose 6-phosphate. ATP + beta-D-Glucose <=> ADP + beta-D-Glucose 6-phosphate (R01600, EC 2.7.1.2). Catalysed by glucokinase: A6J79_06785.
CMP <=> Cytidine. CMP + H2O <=> Cytidine + Orthophosphate (R00511, EC 3.1.3.5, 3.1.3.-). Catalysed by 2',3'-cyclic-nucleotide 2'-phosphodiesterase / 3'-nucleotidase / 5'-nucleotidase: A6J79_08225; pyrimidine 5'-nucleotidase: A6J79_09215.
Cytidine <=> Uridine. Cytidine + H2O <=> Uridine + Ammonia (R01878, EC 3.5.4.5). Catalysed by cytidine deaminase: A6J79_08815.
Cytidine <=> Cytosine. Cytidine + Orthophosphate <=> Cytosine + alpha-D-Ribose 1-phosphate (R02296, EC 2.4.2.2). Catalysed by pyrimidine-nucleoside phosphorylase: deoA.
CMP <=> Cytidine. ATP + Cytidine <=> ADP + CMP (R00513, EC 2.7.1.48). Catalysed by uridine kinase: A6J79_06925.
CMP <=> Cytidine. UTP + Cytidine <=> UDP + CMP (R00516). Catalysed by uridine kinase: A6J79_06925.
CMP <=> Cytidine. GTP + Cytidine <=> GDP + CMP (R00517, EC 2.7.1.48). Catalysed by uridine kinase: A6J79_06925.
CMP <=> Cytidine. dATP + Cytidine <=> dADP + CMP (R01548). Catalysed by uridine kinase: A6J79_06925.
CMP <=> Cytidine. dGTP + Cytidine <=> dGDP + CMP (R02091). Catalysed by uridine kinase: A6J79_06925.
CMP <=> Cytidine. dCTP + Cytidine <=> dCDP + CMP (R02371). Catalysed by uridine kinase: A6J79_06925.
CMP <=> Cytidine. dUTP + Cytidine <=> dUDP + CMP (R02372). Catalysed by uridine kinase: A6J79_06925.
CDP <=> CMP. ATP + CMP <=> ADP + CDP (R00512, EC 2.7.4.25). Catalysed by CMP/dCMP kinase: A6J79_07735.
dUDP <=> dUMP. ATP + dUMP <=> ADP + dUDP (R02098, EC 2.7.4.9). Catalysed by dTMP kinase: A6J79_05385.
dUMP <=> dCMP. dCMP + H2O <=> dUMP + Ammonia (R01663, EC 3.5.4.12). Catalysed by dCMP deaminase: A6J79_01525.
dUTP <=> UTP. UTP + Formate <=> dUTP + CO2 + H2O (R11635, EC 1.1.98.6). Catalysed by ribonucleoside-triphosphate reductase (formate): A6J79_02620.
CTP <=> dCTP. CTP + Formate <=> dCTP + CO2 + H2O (R11636, EC 1.1.98.6). Catalysed by ribonucleoside-triphosphate reductase (formate): A6J79_02620.
L-Serine <=> Dehydroalanine. L-Serine <=> Dehydroalanine + H2O (R00590, EC 4.3.1.17). Catalysed by L-serine dehydratase: sdaAB, sdaAA.
L-Serine <=> 5,10-Methylenetetrahydromethanopterin. L-Serine + 5,6,7,8-Tetrahydromethanopterin <=> 5,10-Methylenetetrahydromethanopterin + Glycine + H2O (R09099, EC 2.1.2.1). Catalysed by glycine hydroxymethyltransferase: glyA.
Hydroxyproline <=> L-1-Pyrroline-3-hydroxy-5-carboxylate. Hydroxyproline + NAD+ <=> L-1-Pyrroline-3-hydroxy-5-carboxylate + NADH + H+ (R03291, EC 1.5.1.2). Catalysed by pyrroline-5-carboxylate reductase: A6J79_02175.
Hydroxyproline <=> L-1-Pyrroline-3-hydroxy-5-carboxylate. Hydroxyproline + NADP+ <=> L-1-Pyrroline-3-hydroxy-5-carboxylate + NADPH + H+ (R03293, EC 1.5.1.2). Catalysed by pyrroline-5-carboxylate reductase: A6J79_02175.
alpha-D-Ribose 1-phosphate <=> D-Ribose 5-phosphate (R01057, EC 5.4.2.2, 5.4.2.7). Catalysed by phosphoglucomutase: A6J79_08875; phosphopentomutase: A6J79_07795.
UMP <=> Uridine. UMP + H2O <=> Uridine + Orthophosphate (R00963, EC 3.1.3.5, 3.1.3.-). Catalysed by 2',3'-cyclic-nucleotide 2'-phosphodiesterase / 3'-nucleotidase / 5'-nucleotidase: A6J79_08225; pyrimidine 5'-nucleotidase: A6J79_09215.
UMP <=> Uracil. UMP + Diphosphate <=> Uracil + 5-Phospho-alpha-D-ribose 1-diphosphate (R00966, EC 2.4.2.9). Catalysed by uracil phosphoribosyltransferase: A6J79_04655; pyrimidine operon attenuation protein / uracil phosphoribosyltransferase: A6J79_05535.
UMP <=> Uridine. UTP + Uridine <=> UDP + UMP (R00967). Catalysed by uridine kinase: A6J79_06925.
UMP <=> Uridine. GTP + Uridine <=> GDP + UMP (R00968, EC 2.7.1.48). Catalysed by uridine kinase: A6J79_06925.
UMP <=> Uridine. ITP + Uridine <=> IDP + UMP (R00970). Catalysed by uridine kinase: A6J79_06925.
UMP <=> Uridine. dGTP + Uridine <=> dGDP + UMP (R01880). Catalysed by uridine kinase: A6J79_06925.
UMP <=> Uridine. dTTP + Uridine <=> dTDP + UMP (R02097). Catalysed by uridine kinase: A6J79_06925.
UMP <=> Uridine. dCTP + Uridine <=> dCDP + UMP (R02327). Catalysed by uridine kinase: A6J79_06925.
UMP <=> Uridine. dUTP + Uridine <=> dUDP + UMP (R02332). Catalysed by uridine kinase: A6J79_06925.
Riboflavin <=> FMN. FMN + H2O <=> Riboflavin + Orthophosphate (R00548, EC 3.1.3.102). Catalysed by FMN hydrolase / 5-amino-6-(5-phospho-D-ribitylamino)uracil phosphatase: A6J79_07905.
Thiamin diphosphate <=> Thiamin monophosphate. Thiamin diphosphate + H2O <=> Thiamin monophosphate + Orthophosphate (R00615, EC 3.6.1.-). Catalysed by ribosome biogenesis GTPase / thiamine phosphate phosphatase: rsgA.
Thiamin diphosphate <=> Thiamin triphosphate. Thiamin diphosphate + ADP <=> Thiamin triphosphate + AMP (R11319, EC 2.7.4.3). Catalysed by adenylate kinase: A6J79_02400.
Inositol 1-phosphate <=> myo-Inositol. Inositol 1-phosphate + H2O <=> myo-Inositol + Orthophosphate (R01185, EC 3.1.3.25). Catalysed by myo-inositol-1(or 4)-monophosphatase: A6J79_08150.
Menaquinone <=> Menaquinol. Menaquinone + H+ + NADH <=> Menaquinol + NAD+ (R02964, EC 1.6.5.2). Catalysed by NAD(P)H dehydrogenase (quinone): A6J79_01940; NAD(P)H dehydrogenase (quinone): A6J79_08475.
L-Homocysteine <=> L-Methionine. S-Methyl-L-methionine + L-Homocysteine <=> 2 L-Methionine (R11063, EC 2.1.1.10). Catalysed by homocysteine S-methyltransferase: A6J79_05890.
UDP-N-acetylmuramoyl-L-alanyl-gamma-D-glutamyl-meso-2,6-diaminopimelate <=> UDP-N-acetylmuramoyl-L-alanyl-D-glutamyl-6-carboxy-L-lysyl-D-alanyl-D-alanine. ATP + UDP-N-acetylmuramoyl-L-alanyl-gamma-D-glutamyl-meso-2,6-diaminopimelate + D-Alanyl-D-alanine <=> ADP + Orthophosphate + UDP-N-acetylmuramoyl-L-alanyl-D-glutamyl-6-carboxy-L-lysyl-D-alanyl-D-alanine (R04617, EC 6.3.2.10). Catalysed by UDP-N-acetylmuramoyl-tripeptide--D-alanyl-D-alanine ligase: A6J79_00530.
UDP-N-acetylmuramoyl-L-alanyl-D-glutamyl-6-carboxy-L-lysyl-D-alanyl-D-alanine <=> Undecaprenyl-diphospho-N-acetylmuramoyl-L-alanyl-D-glutamyl-meso-2,6-diaminopimeloyl-D-alanyl-D-alanine. UDP-N-acetylmuramoyl-L-alanyl-D-glutamyl-6-carboxy-L-lysyl-D-alanyl-D-alanine + di-trans,poly-cis-Undecaprenyl phosphate <=> UMP + Undecaprenyl-diphospho-N-acetylmuramoyl-L-alanyl-D-glutamyl-meso-2,6-diaminopimeloyl-D-alanyl-D-alanine (R05630, EC 2.7.8.13). Catalysed by phospho-N-acetylmuramoyl-pentapeptide-transferase: A6J79_01275.
Undecaprenyl-diphospho-N-acetylmuramoyl-L-alanyl-D-glutamyl-meso-2,6-diaminopimeloyl-D-alanyl-D-alanine <=> Undecaprenyl-diphospho-N-acetylmuramoyl-(N-acetylglucosamine)-L-alanyl-D-glutamyl-meso-2,6-diaminopimeloyl-D-alanyl-D-alanine. Undecaprenyl-diphospho-N-acetylmuramoyl-L-alanyl-D-glutamyl-meso-2,6-diaminopimeloyl-D-alanyl-D-alanine + UDP-N-acetyl-alpha-D-glucosamine <=> Undecaprenyl-diphospho-N-acetylmuramoyl-(N-acetylglucosamine)-L-alanyl-D-glutamyl-meso-2,6-diaminopimeloyl-D-alanyl-D-alanine + UDP (R05032, EC 2.4.1.227). Catalysed by UDP-N-acetylglucosamine--N-acetylmuramyl-(pentapeptide) pyrophosphoryl-undecaprenol N-acetylglucosamine transferase: A6J79_06805.
Sucrose <=> D-Glucose + D-Fructose. Sucrose + H2O <=> D-Fructose + D-Glucose (R00801, EC 3.2.1.26). Catalysed by beta-fructofuranosidase: A6J79_01500.
alpha,alpha'-Trehalose 6-phosphate <=> D-Glucose. H2O + alpha,alpha'-Trehalose 6-phosphate <=> D-Glucose + D-Glucose 6-phosphate (R00837, EC 3.2.1.93). Catalysed by trehalose-6-phosphate hydrolase: treC (A6J79_02330).
O-Succinyl-L-homoserine <=> 2-Oxobutanoate. O-Succinyl-L-homoserine + H2O <=> 2-Oxobutanoate + Succinate + Ammonia (R00999, EC 2.5.1.48). Catalysed by cystathionine gamma-synthase: A6J79_04635.
O-Succinyl-L-homoserine <=> L-Homocysteine. O-Succinyl-L-homoserine + Hydrogen sulfide <=> L-Homocysteine + Succinate (R01288, EC 2.5.1.48). Catalysed by cystathionine gamma-synthase: A6J79_04635.
(Indol-3-yl)acetamide <=> Indole-3-acetate. (Indol-3-yl)acetamide + H2O <=> Indole-3-acetate + Ammonia (R03096, EC 3.5.1.4). Catalysed by amidase: A6J79_08240.
Nicotinate D-ribonucleotide <=> Nicotinate. Nicotinate D-ribonucleotide + Diphosphate + ADP + Orthophosphate <=> Nicotinate + 5-Phospho-alpha-D-ribose 1-diphosphate + ATP + H2O + H+ (R01724, EC 6.3.4.21). Catalysed by nicotinate phosphoribosyltransferase: A6J79_04115.
Nicotinate D-ribonucleotide <=> Nicotinate D-ribonucleoside. Nicotinate D-ribonucleotide + H2O <=> Nicotinate D-ribonucleoside + Orthophosphate (R03346, EC 3.1.3.5). Catalysed by 2',3'-cyclic-nucleotide 2'-phosphodiesterase / 3'-nucleotidase / 5'-nucleotidase: A6J79_08225.

The pathway described above: Metabolic pathways - Streptococcus equinus
KEGG pathway seqi01100
